Reactions with no subsystem in Chlamydomonas reinhardtii (part 25 of 31)
Subsystem of model_merged_ori (HerbertYao/algal-pcFBA), a genome-scale metabolic model of Chlamydomonas reinhardtii. It holds 10541 reactions and 434 genes.

- 0.973487 cplx_x(148) → enzyme_NanoG1245_chl. enzymeForm_NanoG1245_chl_cplx_x(148), no gene assigned.
- 0.973487 cplx_x(148) → enzyme_NanoG1245_chl_rev. enzymeForm_NanoG1245_chl_rev_cplx_x(148), no gene assigned.
- protein_Cre16.g691000 → cplx_x(1409). cplxForm_x(1409), no gene assigned.
- 2.27532 cplx_x(1409) → enzyme_NanoG0274_chl. enzymeForm_NanoG0274_chl_cplx_x(1409), no gene assigned.
- 2.27532 cplx_x(1409) → enzyme_NanoG0274_chl_rev. enzymeForm_NanoG0274_chl_rev_cplx_x(1409), no gene assigned.
- 2.27532 cplx_x(1409) → enzyme_NanoG0276_chl. enzymeForm_NanoG0276_chl_cplx_x(1409), no gene assigned.
- 2.27532 cplx_x(1409) → enzyme_NanoG0276_chl_rev. enzymeForm_NanoG0276_chl_rev_cplx_x(1409), no gene assigned.
- protein_Cre01.g003200 → cplx_x(1410). cplxForm_x(1410), no gene assigned.
- 1.29641 cplx_x(1410) → enzyme_NanoG0296_chl. enzymeForm_NanoG0296_chl_cplx_x(1410), no gene assigned.
- 1.29641 cplx_x(1410) → enzyme_NanoG0296_chl_rev. enzymeForm_NanoG0296_chl_rev_cplx_x(1410), no gene assigned.
- protein_Cre16.g656400 → cplx_x(397). cplxForm_x(397), no gene assigned.
- 1.25344 cplx_x(397) → enzyme_NanoG0324_chl. enzymeForm_NanoG0324_chl_cplx_x(397), no gene assigned.
- 1.25344 cplx_x(397) → enzyme_NanoG0324_chl_rev. enzymeForm_NanoG0324_chl_rev_cplx_x(397), no gene assigned.
- protein_Cre14.g611650 → cplx_x(1411). cplxForm_x(1411), no gene assigned.
- 0.821986 cplx_x(1411) → enzyme_NanoG0335_chl. enzymeForm_NanoG0335_chl_cplx_x(1411), no gene assigned.
- 0.821986 cplx_x(1411) → enzyme_NanoG0335_chl_rev. enzymeForm_NanoG0335_chl_rev_cplx_x(1411), no gene assigned.
- protein_Cre10.g434900 → cplx_x(1052). cplxForm_x(1052), no gene assigned.
- 1.09211 cplx_x(1052) → enzyme_NanoG0335_chl. enzymeForm_NanoG0335_chl_cplx_x(1052), no gene assigned.
- 1.09211 cplx_x(1052) → enzyme_NanoG0335_chl_rev. enzymeForm_NanoG0335_chl_rev_cplx_x(1052), no gene assigned.
- protein_Cre08.g370550 → cplx_x(1051). cplxForm_x(1051), no gene assigned.
- 1.10104 cplx_x(1051) → enzyme_NanoG0335_chl. enzymeForm_NanoG0335_chl_cplx_x(1051), no gene assigned.
- 1.10104 cplx_x(1051) → enzyme_NanoG0335_chl_rev. enzymeForm_NanoG0335_chl_rev_cplx_x(1051), no gene assigned.
- protein_Cre09.g393400 → cplx_x(112). cplxForm_x(112), no gene assigned.
- 1.64521 cplx_x(112) → enzyme_NanoG0342_chl. enzymeForm_NanoG0342_chl_cplx_x(112), no gene assigned.
- 1.64521 cplx_x(112) → enzyme_NanoG0342_chl_rev. enzymeForm_NanoG0342_chl_rev_cplx_x(112), no gene assigned.
- 1.64521 cplx_x(112) → enzyme_NanoG0348_chl. enzymeForm_NanoG0348_chl_cplx_x(112), no gene assigned.
- 1.64521 cplx_x(112) → enzyme_NanoG0348_chl_rev. enzymeForm_NanoG0348_chl_rev_cplx_x(112), no gene assigned.
- 1.64521 cplx_x(112) → enzyme_NanoG1344_chl. enzymeForm_NanoG1344_chl_cplx_x(112), no gene assigned.
- 1.64521 cplx_x(112) → enzyme_NanoG1344_chl_rev. enzymeForm_NanoG1344_chl_rev_cplx_x(112), no gene assigned.
- 1.64521 cplx_x(112) → enzyme_NanoG1345_chl. enzymeForm_NanoG1345_chl_cplx_x(112), no gene assigned.
- 1.64521 cplx_x(112) → enzyme_NanoG1345_chl_rev. enzymeForm_NanoG1345_chl_rev_cplx_x(112), no gene assigned.
- protein_Cre10.g456750 → cplx_x(58). cplxForm_x(58), no gene assigned.
- 2.20503 cplx_x(58) → enzyme_NanoG0350_chl. enzymeForm_NanoG0350_chl_cplx_x(58), no gene assigned.
- 2.20503 cplx_x(58) → enzyme_NanoG0350_chl_rev. enzymeForm_NanoG0350_chl_rev_cplx_x(58), no gene assigned.
- protein_Cre10.g461900 → cplx_x(1412). cplxForm_x(1412), no gene assigned.
- 1.43813 cplx_x(1412) → enzyme_NanoG0364_chl. enzymeForm_NanoG0364_chl_cplx_x(1412), no gene assigned.
- 1.43813 cplx_x(1412) → enzyme_NanoG0364_chl_rev. enzymeForm_NanoG0364_chl_rev_cplx_x(1412), no gene assigned.
- protein_Cre16.g692800 → cplx_x(1413). cplxForm_x(1413), no gene assigned.
- 1.93623 cplx_x(1413) → enzyme_NanoG0364_chl. enzymeForm_NanoG0364_chl_cplx_x(1413), no gene assigned.
- 1.93623 cplx_x(1413) → enzyme_NanoG0364_chl_rev. enzymeForm_NanoG0364_chl_rev_cplx_x(1413), no gene assigned.
- protein_Cre03.g207550 → cplx_x(1414). cplxForm_x(1414), no gene assigned.
- 1.39114 cplx_x(1414) → enzyme_NanoG0364_chl. enzymeForm_NanoG0364_chl_cplx_x(1414), no gene assigned.
- 1.39114 cplx_x(1414) → enzyme_NanoG0364_chl_rev. enzymeForm_NanoG0364_chl_rev_cplx_x(1414), no gene assigned.
- protein_Cre01.g045640 → cplx_x(299). cplxForm_x(299), no gene assigned.
- 1.33573 cplx_x(299) → enzyme_NanoG0367_chl. enzymeForm_NanoG0367_chl_cplx_x(299), no gene assigned.
- ATP C10H12N5O13P3 [chloroplast] + dfru [chloroplast] + 4.2735 enzyme_NanoG0367_chl → H+ [chloroplast] + ADP C10H12N5O10P2 [chloroplast] + f1p [chloroplast] + 4.2735 enzyme_NanoG0367_chl_rev. NanoG0367_chl, encoded by Cre01.g045640.
- 1.33573 cplx_x(299) → enzyme_NanoG0367_chl_rev. enzymeForm_NanoG0367_chl_rev_cplx_x(299), no gene assigned.
- protein_Cre01.g006950 → cplx_x(167). cplxForm_x(167), no gene assigned.
- 1.48804 cplx_x(167) → enzyme_NanoG0377_chl. enzymeForm_NanoG0377_chl_cplx_x(167), no gene assigned.
- 1.48804 cplx_x(167) → enzyme_NanoG0377_chl_rev. enzymeForm_NanoG0377_chl_rev_cplx_x(167), no gene assigned.
- 1.48804 cplx_x(167) → enzyme_NanoG0415_chl. enzymeForm_NanoG0415_chl_cplx_x(167), no gene assigned.
- 1.48804 cplx_x(167) → enzyme_NanoG0415_chl_rev. enzymeForm_NanoG0415_chl_rev_cplx_x(167), no gene assigned.
- 1.48804 cplx_x(167) → enzyme_NanoG0590_chl. enzymeForm_NanoG0590_chl_cplx_x(167), no gene assigned.
- 1.48804 cplx_x(167) → enzyme_NanoG0590_chl_rev. enzymeForm_NanoG0590_chl_rev_cplx_x(167), no gene assigned.
- protein_Cre01.g026250 → cplx_x(309). cplxForm_x(309), no gene assigned.
- 1.0123 cplx_x(309) → enzyme_NanoG0389_chl. enzymeForm_NanoG0389_chl_cplx_x(309), no gene assigned.
- H2O [chloroplast] + 1dgali [chloroplast] + 4.2735 enzyme_NanoG0389_chl → myoinost [chloroplast] + gal [chloroplast] + 4.2735 enzyme_NanoG0389_chl_rev. NanoG0389_chl, encoded by Cre01.g026250.
- H+ [E] + gal [E] + 4.2735 enzyme_Tr_GALt_h_chl ⇌ H+ [chloroplast] + gal [chloroplast] + 4.2735 enzyme_Tr_GALt_h_chl_rev. Tr_GALt_h_chl, encoded by Cre03.g154500.
- 1.0123 cplx_x(309) → enzyme_NanoG0389_chl_rev. enzymeForm_NanoG0389_chl_rev_cplx_x(309), no gene assigned.
- 1.0123 cplx_x(309) → enzyme_NanoG0396_chl. enzymeForm_NanoG0396_chl_cplx_x(309), no gene assigned.
- H2O [chloroplast] + stac [chloroplast] + 4.2735 enzyme_NanoG0396_chl → raf [chloroplast] + gal [chloroplast] + 4.2735 enzyme_NanoG0396_chl_rev. NanoG0396_chl, encoded by Cre01.g026250.
- 1dgali + raf → myoinost + stac in the chloroplast. NanoG0387_chl, no gene assigned.
- H2O + stac → dfru + mnt in the chloroplast. NanoG0391_chl, no gene assigned.
- 1.0123 cplx_x(309) → enzyme_NanoG0396_chl_rev. enzymeForm_NanoG0396_chl_rev_cplx_x(309), no gene assigned.
- protein_Cre05.g234639 → cplx_x(1415). cplxForm_x(1415), no gene assigned.
- 1.18362 cplx_x(1415) → enzyme_NanoG0401_chl. enzymeForm_NanoG0401_chl_cplx_x(1415), no gene assigned.
- 1.18362 cplx_x(1415) → enzyme_NanoG0401_chl_rev. enzymeForm_NanoG0401_chl_rev_cplx_x(1415), no gene assigned.
- protein_Cre01.g029300 → cplx_x(498). cplxForm_x(498), no gene assigned.
- 1.91481 cplx_x(498) → enzyme_NanoG0401_chl. enzymeForm_NanoG0401_chl_cplx_x(498), no gene assigned.
- 1.91481 cplx_x(498) → enzyme_NanoG0401_chl_rev. enzymeForm_NanoG0401_chl_rev_cplx_x(498), no gene assigned.
- 1.91481 cplx_x(498) → enzyme_NanoG0437_chl. enzymeForm_NanoG0437_chl_cplx_x(498), no gene assigned.
- 1.91481 cplx_x(498) → enzyme_NanoG0437_chl_rev. enzymeForm_NanoG0437_chl_rev_cplx_x(498), no gene assigned.
- protein_Cre14.g622850 → cplx_x(1416). cplxForm_x(1416), no gene assigned.
- 1.64147 cplx_x(1416) → enzyme_NanoG0409_chl. enzymeForm_NanoG0409_chl_cplx_x(1416), no gene assigned.
- 1.64147 cplx_x(1416) → enzyme_NanoG0409_chl_rev. enzymeForm_NanoG0409_chl_rev_cplx_x(1416), no gene assigned.
- protein_Cre11.g467770 → cplx_x(496). cplxForm_x(496), no gene assigned.
- 1.32641 cplx_x(496) → enzyme_NanoG0412_chl. enzymeForm_NanoG0412_chl_cplx_x(496), no gene assigned.
- 1.32641 cplx_x(496) → enzyme_NanoG0412_chl_rev. enzymeForm_NanoG0412_chl_rev_cplx_x(496), no gene assigned.
- protein_Cre03.g194200 + protein_Cre06.g278148 + protein_Cre06.g278226 → cplx_x(491)x(516)x(1418). cplxForm_x(491)x(516)x(1418), no gene assigned.
- 0.368435 cplx_x(491)x(516)x(1418) → enzyme_NanoG0420_chl. enzymeForm_NanoG0420_chl_cplx_x(491)x(516)x(1418), no gene assigned.
- 0.368435 cplx_x(491)x(516)x(1418) → enzyme_NanoG0420_chl_rev. enzymeForm_NanoG0420_chl_rev_cplx_x(491)x(516)x(1418), no gene assigned.
- protein_Cre07.g337650 + protein_Cre06.g278148 + protein_Cre06.g278226 → cplx_x(493)x(516)x(1418). cplxForm_x(493)x(516)x(1418), no gene assigned.
- 0.364937 cplx_x(493)x(516)x(1418) → enzyme_NanoG0420_chl. enzymeForm_NanoG0420_chl_cplx_x(493)x(516)x(1418), no gene assigned.
- 0.364937 cplx_x(493)x(516)x(1418) → enzyme_NanoG0420_chl_rev. enzymeForm_NanoG0420_chl_rev_cplx_x(493)x(516)x(1418), no gene assigned.
- protein_Cre03.g194200 + protein_Cre01.g016514 + protein_Cre06.g278226 → cplx_x(491)x(1417)x(1418). cplxForm_x(491)x(1417)x(1418), no gene assigned.
- 0.347974 cplx_x(491)x(1417)x(1418) → enzyme_NanoG0420_chl. enzymeForm_NanoG0420_chl_cplx_x(491)x(1417)x(1418), no gene assigned.
- 0.347974 cplx_x(491)x(1417)x(1418) → enzyme_NanoG0420_chl_rev. enzymeForm_NanoG0420_chl_rev_cplx_x(491)x(1417)x(1418), no gene assigned.
- protein_Cre07.g337650 + protein_Cre01.g016514 + protein_Cre06.g278226 → cplx_x(493)x(1417)x(1418). cplxForm_x(493)x(1417)x(1418), no gene assigned.
- 0.344911 cplx_x(493)x(1417)x(1418) → enzyme_NanoG0420_chl. enzymeForm_NanoG0420_chl_cplx_x(493)x(1417)x(1418), no gene assigned.
- 0.344911 cplx_x(493)x(1417)x(1418) → enzyme_NanoG0420_chl_rev. enzymeForm_NanoG0420_chl_rev_cplx_x(493)x(1417)x(1418), no gene assigned.
- protein_Cre18.g749847 + protein_Cre03.g194200 + protein_Cre06.g278226 → cplx_x(491)x(442)x(1418). cplxForm_x(491)x(442)x(1418), no gene assigned.
- 0.355598 cplx_x(491)x(442)x(1418) → enzyme_NanoG0420_chl. enzymeForm_NanoG0420_chl_cplx_x(491)x(442)x(1418), no gene assigned.
- 0.355598 cplx_x(491)x(442)x(1418) → enzyme_NanoG0420_chl_rev. enzymeForm_NanoG0420_chl_rev_cplx_x(491)x(442)x(1418), no gene assigned.
- protein_Cre18.g749847 + protein_Cre07.g337650 + protein_Cre06.g278226 → cplx_x(493)x(442)x(1418). cplxForm_x(493)x(442)x(1418), no gene assigned.
- 0.352376 cplx_x(493)x(442)x(1418) → enzyme_NanoG0420_chl. enzymeForm_NanoG0420_chl_cplx_x(493)x(442)x(1418), no gene assigned.
- 0.352376 cplx_x(493)x(442)x(1418) → enzyme_NanoG0420_chl_rev. enzymeForm_NanoG0420_chl_rev_cplx_x(493)x(442)x(1418), no gene assigned.
- protein_Cre06.g252550 + protein_Cre03.g194200 + protein_Cre06.g278148 → cplx_x(491)x(516)x(488). cplxForm_x(491)x(516)x(488), no gene assigned.
- 0.588759 cplx_x(491)x(516)x(488) → enzyme_NanoG0420_chl. enzymeForm_NanoG0420_chl_cplx_x(491)x(516)x(488), no gene assigned.
- 0.588759 cplx_x(491)x(516)x(488) → enzyme_NanoG0420_chl_rev. enzymeForm_NanoG0420_chl_rev_cplx_x(491)x(516)x(488), no gene assigned.
- protein_Cre06.g252550 + protein_Cre07.g337650 + protein_Cre06.g278148 → cplx_x(493)x(516)x(488). cplxForm_x(493)x(516)x(488), no gene assigned.
- 0.578416 cplx_x(493)x(516)x(488) → enzyme_NanoG0420_chl. enzymeForm_NanoG0420_chl_cplx_x(493)x(516)x(488), no gene assigned.
- 0.578416 cplx_x(493)x(516)x(488) → enzyme_NanoG0420_chl_rev. enzymeForm_NanoG0420_chl_rev_cplx_x(493)x(516)x(488), no gene assigned.
- protein_Cre06.g252550 + protein_Cre03.g194200 + protein_Cre01.g016514 → cplx_x(491)x(1417)x(488). cplxForm_x(491)x(1417)x(488), no gene assigned.
- 0.530902 cplx_x(491)x(1417)x(488) → enzyme_NanoG0420_chl. enzymeForm_NanoG0420_chl_cplx_x(491)x(1417)x(488), no gene assigned.
- 0.530902 cplx_x(491)x(1417)x(488) → enzyme_NanoG0420_chl_rev. enzymeForm_NanoG0420_chl_rev_cplx_x(491)x(1417)x(488), no gene assigned.
- protein_Cre06.g252550 + protein_Cre07.g337650 + protein_Cre01.g016514 → cplx_x(493)x(1417)x(488). cplxForm_x(493)x(1417)x(488), no gene assigned.
- 0.522756 cplx_x(493)x(1417)x(488) → enzyme_NanoG0420_chl. enzymeForm_NanoG0420_chl_cplx_x(493)x(1417)x(488), no gene assigned.
- 0.522756 cplx_x(493)x(1417)x(488) → enzyme_NanoG0420_chl_rev. enzymeForm_NanoG0420_chl_rev_cplx_x(493)x(1417)x(488), no gene assigned.
- protein_Cre18.g749847 + protein_Cre06.g252550 + protein_Cre03.g194200 → cplx_x(491)x(442)x(488). cplxForm_x(491)x(442)x(488), no gene assigned.
- 0.551735 cplx_x(491)x(442)x(488) → enzyme_NanoG0420_chl. enzymeForm_NanoG0420_chl_cplx_x(491)x(442)x(488), no gene assigned.
- 0.551735 cplx_x(491)x(442)x(488) → enzyme_NanoG0420_chl_rev. enzymeForm_NanoG0420_chl_rev_cplx_x(491)x(442)x(488), no gene assigned.
- protein_Cre18.g749847 + protein_Cre06.g252550 + protein_Cre07.g337650 → cplx_x(493)x(442)x(488). cplxForm_x(493)x(442)x(488), no gene assigned.
- 0.542832 cplx_x(493)x(442)x(488) → enzyme_NanoG0420_chl. enzymeForm_NanoG0420_chl_cplx_x(493)x(442)x(488), no gene assigned.
- 0.542832 cplx_x(493)x(442)x(488) → enzyme_NanoG0420_chl_rev. enzymeForm_NanoG0420_chl_rev_cplx_x(493)x(442)x(488), no gene assigned.
- protein_Cre03.g158900 + protein_Cre03.g194200 + protein_Cre06.g278148 → cplx_x(491)x(516)x(487). cplxForm_x(491)x(516)x(487), no gene assigned.
- 0.640508 cplx_x(491)x(516)x(487) → enzyme_NanoG0420_chl. enzymeForm_NanoG0420_chl_cplx_x(491)x(516)x(487), no gene assigned.
- 0.640508 cplx_x(491)x(516)x(487) → enzyme_NanoG0420_chl_rev. enzymeForm_NanoG0420_chl_rev_cplx_x(491)x(516)x(487), no gene assigned.
- protein_Cre03.g158900 + protein_Cre07.g337650 + protein_Cre06.g278148 → cplx_x(493)x(516)x(487). cplxForm_x(493)x(516)x(487), no gene assigned.
- 0.627949 cplx_x(493)x(516)x(487) → enzyme_NanoG0420_chl. enzymeForm_NanoG0420_chl_cplx_x(493)x(516)x(487), no gene assigned.
- 0.627949 cplx_x(493)x(516)x(487) → enzyme_NanoG0420_chl_rev. enzymeForm_NanoG0420_chl_rev_cplx_x(493)x(516)x(487), no gene assigned.
- protein_Cre03.g158900 + protein_Cre03.g194200 + protein_Cre01.g016514 → cplx_x(491)x(1417)x(487). cplxForm_x(491)x(1417)x(487), no gene assigned.
- 0.571019 cplx_x(491)x(1417)x(487) → enzyme_NanoG0420_chl. enzymeForm_NanoG0420_chl_cplx_x(491)x(1417)x(487), no gene assigned.
- 0.571019 cplx_x(491)x(1417)x(487) → enzyme_NanoG0420_chl_rev. enzymeForm_NanoG0420_chl_rev_cplx_x(491)x(1417)x(487), no gene assigned.
- protein_Cre03.g158900 + protein_Cre07.g337650 + protein_Cre01.g016514 → cplx_x(493)x(1417)x(487). cplxForm_x(493)x(1417)x(487), no gene assigned.
- 0.561381 cplx_x(493)x(1417)x(487) → enzyme_NanoG0420_chl. enzymeForm_NanoG0420_chl_cplx_x(493)x(1417)x(487), no gene assigned.
- 0.561381 cplx_x(493)x(1417)x(487) → enzyme_NanoG0420_chl_rev. enzymeForm_NanoG0420_chl_rev_cplx_x(493)x(1417)x(487), no gene assigned.
- protein_Cre18.g749847 + protein_Cre03.g158900 + protein_Cre03.g194200 → cplx_x(491)x(442)x(487). cplxForm_x(491)x(442)x(487), no gene assigned.
- 0.595828 cplx_x(491)x(442)x(487) → enzyme_NanoG0420_chl. enzymeForm_NanoG0420_chl_cplx_x(491)x(442)x(487), no gene assigned.
- 0.595828 cplx_x(491)x(442)x(487) → enzyme_NanoG0420_chl_rev. enzymeForm_NanoG0420_chl_rev_cplx_x(491)x(442)x(487), no gene assigned.
- protein_Cre18.g749847 + protein_Cre03.g158900 + protein_Cre07.g337650 → cplx_x(493)x(442)x(487). cplxForm_x(493)x(442)x(487), no gene assigned.
- 0.585197 cplx_x(493)x(442)x(487) → enzyme_NanoG0420_chl. enzymeForm_NanoG0420_chl_cplx_x(493)x(442)x(487), no gene assigned.
- 0.585197 cplx_x(493)x(442)x(487) → enzyme_NanoG0420_chl_rev. enzymeForm_NanoG0420_chl_rev_cplx_x(493)x(442)x(487), no gene assigned.
- protein_Cre03.g194200 + protein_Cre06.g278148 + protein_Cre07.g343700 → cplx_x(491)x(516)x(1171). cplxForm_x(491)x(516)x(1171), no gene assigned.
- 0.648937 cplx_x(491)x(516)x(1171) → enzyme_NanoG0420_chl. enzymeForm_NanoG0420_chl_cplx_x(491)x(516)x(1171), no gene assigned.
- 0.648937 cplx_x(491)x(516)x(1171) → enzyme_NanoG0420_chl_rev. enzymeForm_NanoG0420_chl_rev_cplx_x(491)x(516)x(1171), no gene assigned.
- protein_Cre07.g337650 + protein_Cre06.g278148 + protein_Cre07.g343700 → cplx_x(493)x(516)x(1171). cplxForm_x(493)x(516)x(1171), no gene assigned.
- 0.635994 cplx_x(493)x(516)x(1171) → enzyme_NanoG0420_chl. enzymeForm_NanoG0420_chl_cplx_x(493)x(516)x(1171), no gene assigned.
- 0.635994 cplx_x(493)x(516)x(1171) → enzyme_NanoG0420_chl_rev. enzymeForm_NanoG0420_chl_rev_cplx_x(493)x(516)x(1171), no gene assigned.
- protein_Cre03.g194200 + protein_Cre07.g343700 + protein_Cre01.g016514 → cplx_x(491)x(1417)x(1171). cplxForm_x(491)x(1417)x(1171), no gene assigned.
- 0.577453 cplx_x(491)x(1417)x(1171) → enzyme_NanoG0420_chl. enzymeForm_NanoG0420_chl_cplx_x(491)x(1417)x(1171), no gene assigned.
- 0.577453 cplx_x(491)x(1417)x(1171) → enzyme_NanoG0420_chl_rev. enzymeForm_NanoG0420_chl_rev_cplx_x(491)x(1417)x(1171), no gene assigned.
- protein_Cre07.g337650 + protein_Cre07.g343700 + protein_Cre01.g016514 → cplx_x(493)x(1417)x(1171). cplxForm_x(493)x(1417)x(1171), no gene assigned.
- 0.567562 cplx_x(493)x(1417)x(1171) → enzyme_NanoG0420_chl. enzymeForm_NanoG0420_chl_cplx_x(493)x(1417)x(1171), no gene assigned.
- 0.567562 cplx_x(493)x(1417)x(1171) → enzyme_NanoG0420_chl_rev. enzymeForm_NanoG0420_chl_rev_cplx_x(493)x(1417)x(1171), no gene assigned.
- protein_Cre18.g749847 + protein_Cre03.g194200 + protein_Cre07.g343700 → cplx_x(491)x(442)x(1171). cplxForm_x(491)x(442)x(1171), no gene assigned.
- 0.602938 cplx_x(491)x(442)x(1171) → enzyme_NanoG0420_chl. enzymeForm_NanoG0420_chl_cplx_x(491)x(442)x(1171), no gene assigned.
- 0.602938 cplx_x(491)x(442)x(1171) → enzyme_NanoG0420_chl_rev. enzymeForm_NanoG0420_chl_rev_cplx_x(491)x(442)x(1171), no gene assigned.
- protein_Cre18.g749847 + protein_Cre07.g337650 + protein_Cre07.g343700 → cplx_x(493)x(442)x(1171). cplxForm_x(493)x(442)x(1171), no gene assigned.
- 0.592012 cplx_x(493)x(442)x(1171) → enzyme_NanoG0420_chl. enzymeForm_NanoG0420_chl_cplx_x(493)x(442)x(1171), no gene assigned.
- 0.592012 cplx_x(493)x(442)x(1171) → enzyme_NanoG0420_chl_rev. enzymeForm_NanoG0420_chl_rev_cplx_x(493)x(442)x(1171), no gene assigned.
- protein_Cre09.g386735 + protein_Cre03.g194200 + protein_Cre06.g278148 → cplx_x(491)x(516)x(489). cplxForm_x(491)x(516)x(489), no gene assigned.
- 0.592843 cplx_x(491)x(516)x(489) → enzyme_NanoG0420_chl. enzymeForm_NanoG0420_chl_cplx_x(491)x(516)x(489), no gene assigned.
- 0.592843 cplx_x(491)x(516)x(489) → enzyme_NanoG0420_chl_rev. enzymeForm_NanoG0420_chl_rev_cplx_x(491)x(516)x(489), no gene assigned.
- protein_Cre09.g386735 + protein_Cre07.g337650 + protein_Cre06.g278148 → cplx_x(493)x(516)x(489). cplxForm_x(493)x(516)x(489), no gene assigned.
- 0.582334 cplx_x(493)x(516)x(489) → enzyme_NanoG0420_chl. enzymeForm_NanoG0420_chl_cplx_x(493)x(516)x(489), no gene assigned.
- 0.582334 cplx_x(493)x(516)x(489) → enzyme_NanoG0420_chl_rev. enzymeForm_NanoG0420_chl_rev_cplx_x(493)x(516)x(489), no gene assigned.
- protein_Cre09.g386735 + protein_Cre03.g194200 + protein_Cre01.g016514 → cplx_x(491)x(1417)x(489). cplxForm_x(491)x(1417)x(489), no gene assigned.
- 0.534107 cplx_x(491)x(1417)x(489) → enzyme_NanoG0420_chl. enzymeForm_NanoG0420_chl_cplx_x(491)x(1417)x(489), no gene assigned.
- 0.534107 cplx_x(491)x(1417)x(489) → enzyme_NanoG0420_chl_rev. enzymeForm_NanoG0420_chl_rev_cplx_x(491)x(1417)x(489), no gene assigned.
- protein_Cre09.g386735 + protein_Cre07.g337650 + protein_Cre01.g016514 → cplx_x(493)x(1417)x(489). cplxForm_x(493)x(1417)x(489), no gene assigned.
- 0.525847 cplx_x(493)x(1417)x(489) → enzyme_NanoG0420_chl. enzymeForm_NanoG0420_chl_cplx_x(493)x(1417)x(489), no gene assigned.
- 0.525847 cplx_x(493)x(1417)x(489) → enzyme_NanoG0420_chl_rev. enzymeForm_NanoG0420_chl_rev_cplx_x(493)x(1417)x(489), no gene assigned.
- protein_Cre18.g749847 + protein_Cre09.g386735 + protein_Cre03.g194200 → cplx_x(491)x(442)x(489). cplxForm_x(491)x(442)x(489), no gene assigned.
- 0.555242 cplx_x(491)x(442)x(489) → enzyme_NanoG0420_chl. enzymeForm_NanoG0420_chl_cplx_x(491)x(442)x(489), no gene assigned.
- 0.555242 cplx_x(491)x(442)x(489) → enzyme_NanoG0420_chl_rev. enzymeForm_NanoG0420_chl_rev_cplx_x(491)x(442)x(489), no gene assigned.
- protein_Cre18.g749847 + protein_Cre09.g386735 + protein_Cre07.g337650 → cplx_x(493)x(442)x(489). cplxForm_x(493)x(442)x(489), no gene assigned.
- 0.546208 cplx_x(493)x(442)x(489) → enzyme_NanoG0420_chl. enzymeForm_NanoG0420_chl_cplx_x(493)x(442)x(489), no gene assigned.
- 0.546208 cplx_x(493)x(442)x(489) → enzyme_NanoG0420_chl_rev. enzymeForm_NanoG0420_chl_rev_cplx_x(493)x(442)x(489), no gene assigned.
- protein_Cre03.g160100 → cplx_x(1419). cplxForm_x(1419), no gene assigned.
- 1.74622 cplx_x(1419) → enzyme_NanoG0425_chl. enzymeForm_NanoG0425_chl_cplx_x(1419), no gene assigned.
- 1.74622 cplx_x(1419) → enzyme_NanoG0425_chl_rev. enzymeForm_NanoG0425_chl_rev_cplx_x(1419), no gene assigned.
- 1.74622 cplx_x(1419) → enzyme_NanoG0428_chl. enzymeForm_NanoG0428_chl_cplx_x(1419), no gene assigned.
- 1.74622 cplx_x(1419) → enzyme_NanoG0428_chl_rev. enzymeForm_NanoG0428_chl_rev_cplx_x(1419), no gene assigned.
- 1.74622 cplx_x(1419) → enzyme_NanoG0431_chl. enzymeForm_NanoG0431_chl_cplx_x(1419), no gene assigned.
- 1.74622 cplx_x(1419) → enzyme_NanoG0431_chl_rev. enzymeForm_NanoG0431_chl_rev_cplx_x(1419), no gene assigned.
- 1.74622 cplx_x(1419) → enzyme_NanoG0434_chl. enzymeForm_NanoG0434_chl_cplx_x(1419), no gene assigned.
- 1.74622 cplx_x(1419) → enzyme_NanoG0434_chl_rev. enzymeForm_NanoG0434_chl_rev_cplx_x(1419), no gene assigned.
- 8 protein_ChreCp049 → cplx_x(180). cplxForm_x(180), no gene assigned.
- 0.264749 cplx_x(180) → enzyme_NanoG0460_chl. enzymeForm_NanoG0460_chl_cplx_x(180), no gene assigned.
- 0.264749 cplx_x(180) → enzyme_NanoG0460_chl_rev. enzymeForm_NanoG0460_chl_rev_cplx_x(180), no gene assigned.
- 0.264749 cplx_x(180) → enzyme_NanoG0589_chl. enzymeForm_NanoG0589_chl_cplx_x(180), no gene assigned.
- 0.264749 cplx_x(180) → enzyme_NanoG0589_chl_rev. enzymeForm_NanoG0589_chl_rev_cplx_x(180), no gene assigned.
- 8 protein_ChreCp049 + 8 protein_Cre02.g120150 → cplx_x(180)x(182). cplxForm_x(180)x(182), no gene assigned.
- 0.206482 cplx_x(180)x(182) → enzyme_NanoG0460_chl. enzymeForm_NanoG0460_chl_cplx_x(180)x(182), no gene assigned.
- 0.206482 cplx_x(180)x(182) → enzyme_NanoG0460_chl_rev. enzymeForm_NanoG0460_chl_rev_cplx_x(180)x(182), no gene assigned.
- 0.206482 cplx_x(180)x(182) → enzyme_NanoG0589_chl. enzymeForm_NanoG0589_chl_cplx_x(180)x(182), no gene assigned.
- 0.206482 cplx_x(180)x(182) → enzyme_NanoG0589_chl_rev. enzymeForm_NanoG0589_chl_rev_cplx_x(180)x(182), no gene assigned.
- protein_Cre09.g409350 → cplx_x(1421). cplxForm_x(1421), no gene assigned.
- 1.01644 cplx_x(1421) → enzyme_NanoG0464_chl. enzymeForm_NanoG0464_chl_cplx_x(1421), no gene assigned.
- 1.01644 cplx_x(1421) → enzyme_NanoG0464_chl_rev. enzymeForm_NanoG0464_chl_rev_cplx_x(1421), no gene assigned.
- protein_Cre17.g711200 → cplx_x(1420). cplxForm_x(1420), no gene assigned.
- 1.80974 cplx_x(1420) → enzyme_NanoG0464_chl. enzymeForm_NanoG0464_chl_cplx_x(1420), no gene assigned.
- 1.80974 cplx_x(1420) → enzyme_NanoG0464_chl_rev. enzymeForm_NanoG0464_chl_rev_cplx_x(1420), no gene assigned.
- protein_Cre01.g032650 → cplx_x(745). cplxForm_x(745), no gene assigned.
- 1.4782 cplx_x(745) → enzyme_NanoG0511_chl. enzymeForm_NanoG0511_chl_cplx_x(745), no gene assigned.
- 1.4782 cplx_x(745) → enzyme_NanoG0511_chl_rev. enzymeForm_NanoG0511_chl_rev_cplx_x(745), no gene assigned.
- protein_Cre03.g187450 → cplx_x(753). cplxForm_x(753), no gene assigned.
- 1.97593 cplx_x(753) → enzyme_NanoG0512_chl. enzymeForm_NanoG0512_chl_cplx_x(753), no gene assigned.
- 1.97593 cplx_x(753) → enzyme_NanoG0512_chl_rev. enzymeForm_NanoG0512_chl_rev_cplx_x(753), no gene assigned.
- protein_Cre12.g511900 → cplx_x(752). cplxForm_x(752), no gene assigned.
- 1.99772 cplx_x(752) → enzyme_NanoG0514_chl. enzymeForm_NanoG0514_chl_cplx_x(752), no gene assigned.
- 1.99772 cplx_x(752) → enzyme_NanoG0514_chl_rev. enzymeForm_NanoG0514_chl_rev_cplx_x(752), no gene assigned.
- protein_Cre02.g080200 → cplx_x(754). cplxForm_x(754), no gene assigned.
- 0.939481 cplx_x(754) → enzyme_NanoG0516_chl. enzymeForm_NanoG0516_chl_cplx_x(754), no gene assigned.
- 0.939481 cplx_x(754) → enzyme_NanoG0516_chl_rev. enzymeForm_NanoG0516_chl_rev_cplx_x(754), no gene assigned.
- 0.939481 cplx_x(754) → enzyme_NanoG0518_chl. enzymeForm_NanoG0518_chl_cplx_x(754), no gene assigned.
- 0.939481 cplx_x(754) → enzyme_NanoG0518_chl_rev. enzymeForm_NanoG0518_chl_rev_cplx_x(754), no gene assigned.
- protein_Cre07.g337650 → cplx_x(493). cplxForm_x(493), no gene assigned.
- 1.44579 cplx_x(493) → enzyme_NanoG0526_chl. enzymeForm_NanoG0526_chl_cplx_x(493), no gene assigned.
- 1.44579 cplx_x(493) → enzyme_NanoG0526_chl_rev. enzymeForm_NanoG0526_chl_rev_cplx_x(493), no gene assigned.
- protein_Cre03.g149250 → cplx_x(1422). cplxForm_x(1422), no gene assigned.
- 1.20307 cplx_x(1422) → enzyme_NanoG0531_chl. enzymeForm_NanoG0531_chl_cplx_x(1422), no gene assigned.
- 1.20307 cplx_x(1422) → enzyme_NanoG0531_chl_rev. enzymeForm_NanoG0531_chl_rev_cplx_x(1422), no gene assigned.
- 1.20307 cplx_x(1422) → enzyme_NanoG1218_chl. enzymeForm_NanoG1218_chl_cplx_x(1422), no gene assigned.
- 23dmmal [chloroplast] + 4.2735 enzyme_NanoG1218_chl → pyr [chloroplast] + ppnt [chloroplast] + 4.2735 enzyme_NanoG1218_chl_rev. NanoG1218_chl, encoded by Cre03.g149250.
- 1.20307 cplx_x(1422) → enzyme_NanoG1218_chl_rev. enzymeForm_NanoG1218_chl_rev_cplx_x(1422), no gene assigned.
- protein_Cre04.g220350 → cplx_x(1423). cplxForm_x(1423), no gene assigned.
- 0.797661 cplx_x(1423) → enzyme_NanoG0532_chl. enzymeForm_NanoG0532_chl_cplx_x(1423), no gene assigned.
- 2h123tc [chloroplast] + 4.2735 enzyme_NanoG0532_chl ⇌ H2O [chloroplast] + b2e123tc [chloroplast] + 4.2735 enzyme_NanoG0532_chl_rev. NanoG0532_chl, encoded by Cre04.g220350.
- 0.797661 cplx_x(1423) → enzyme_NanoG0532_chl_rev. enzymeForm_NanoG0532_chl_rev_cplx_x(1423), no gene assigned.
- protein_Cre17.g734548 → cplx_x(178). cplxForm_x(178), no gene assigned.
- 0.752235 cplx_x(178) → enzyme_NanoG0544_chl. enzymeForm_NanoG0544_chl_cplx_x(178), no gene assigned.
- 0.752235 cplx_x(178) → enzyme_NanoG0544_chl_rev. enzymeForm_NanoG0544_chl_rev_cplx_x(178), no gene assigned.
- protein_Cre01.g038550 → cplx_x(396). cplxForm_x(396), no gene assigned.
- 1.14897 cplx_x(396) → enzyme_NanoG0560_chl. enzymeForm_NanoG0560_chl_cplx_x(396), no gene assigned.
- malts [chloroplast] + 4.2735 enzyme_NanoG0560_chl ⇌ tre [chloroplast] + 4.2735 enzyme_NanoG0560_chl_rev. NanoG0560_chl, encoded by Cre01.g038550.
- 1.14897 cplx_x(396) → enzyme_NanoG0560_chl_rev. enzymeForm_NanoG0560_chl_rev_cplx_x(396), no gene assigned.
- 1.14897 cplx_x(396) → enzyme_NanoG0923_chl. enzymeForm_NanoG0923_chl_cplx_x(396), no gene assigned.
- 1.14897 cplx_x(396) → enzyme_NanoG0923_chl_rev. enzymeForm_NanoG0923_chl_rev_cplx_x(396), no gene assigned.
- 1.14897 cplx_x(396) → enzyme_NanoG0924_chl. enzymeForm_NanoG0924_chl_cplx_x(396), no gene assigned.
- 1.14897 cplx_x(396) → enzyme_NanoG0924_chl_rev. enzymeForm_NanoG0924_chl_rev_cplx_x(396), no gene assigned.
- 1.14897 cplx_x(396) → enzyme_NanoG0925_chl. enzymeForm_NanoG0925_chl_cplx_x(396), no gene assigned.
- 1.14897 cplx_x(396) → enzyme_NanoG0925_chl_rev. enzymeForm_NanoG0925_chl_rev_cplx_x(396), no gene assigned.
- 1.14897 cplx_x(396) → enzyme_NanoG0926_chl. enzymeForm_NanoG0926_chl_cplx_x(396), no gene assigned.
- 1.14897 cplx_x(396) → enzyme_NanoG0926_chl_rev. enzymeForm_NanoG0926_chl_rev_cplx_x(396), no gene assigned.
- 1.14897 cplx_x(396) → enzyme_NanoG0927_chl. enzymeForm_NanoG0927_chl_cplx_x(396), no gene assigned.
- 1.14897 cplx_x(396) → enzyme_NanoG0927_chl_rev. enzymeForm_NanoG0927_chl_rev_cplx_x(396), no gene assigned.
- 1.14897 cplx_x(396) → enzyme_NanoG0928_chl. enzymeForm_NanoG0928_chl_cplx_x(396), no gene assigned.
- 1.14897 cplx_x(396) → enzyme_NanoG0928_chl_rev. enzymeForm_NanoG0928_chl_rev_cplx_x(396), no gene assigned.
- 1.14897 cplx_x(396) → enzyme_NanoG1620_chl. enzymeForm_NanoG1620_chl_cplx_x(396), no gene assigned.
- 1.14897 cplx_x(396) → enzyme_NanoG1620_chl_rev. enzymeForm_NanoG1620_chl_rev_cplx_x(396), no gene assigned.
- 1.14897 cplx_x(396) → enzyme_@Chl_sqdg226synth_chl. enzymeForm_@Chl_sqdg226synth_chl_cplx_x(396), no gene assigned.
- 1.14897 cplx_x(396) → enzyme_@Chl_sqdg226synth_chl_rev. enzymeForm_@Chl_sqdg226synth_chl_rev_cplx_x(396), no gene assigned.
- 1.14897 cplx_x(396) → enzyme_@Chl_sqdg183synth_chl. enzymeForm_@Chl_sqdg183synth_chl_cplx_x(396), no gene assigned.
- 1.14897 cplx_x(396) → enzyme_@Chl_sqdg183synth_chl_rev. enzymeForm_@Chl_sqdg183synth_chl_rev_cplx_x(396), no gene assigned.
- protein_Cre14.g629750 → cplx_x(190). cplxForm_x(190), no gene assigned.
- 1.18642 cplx_x(190) → enzyme_NanoG0542_chl. enzymeForm_NanoG0542_chl_cplx_x(190), no gene assigned.
- 1.18642 cplx_x(190) → enzyme_NanoG0542_chl_rev. enzymeForm_NanoG0542_chl_rev_cplx_x(190), no gene assigned.
- protein_Cre03.g185550 → cplx_x(183). cplxForm_x(183), no gene assigned.
- 1.50465 cplx_x(183) → enzyme_NanoG0587_chl. enzymeForm_NanoG0587_chl_cplx_x(183), no gene assigned.
- 1.50465 cplx_x(183) → enzyme_NanoG0587_chl_rev. enzymeForm_NanoG0587_chl_rev_cplx_x(183), no gene assigned.
- protein_Cre12.g554800 → cplx_x(179). cplxForm_x(179), no gene assigned.
- 1.49256 cplx_x(179) → enzyme_NanoG0588_chl. enzymeForm_NanoG0588_chl_cplx_x(179), no gene assigned.
- 1.49256 cplx_x(179) → enzyme_NanoG0588_chl_rev. enzymeForm_NanoG0588_chl_rev_cplx_x(179), no gene assigned.
- protein_Cre03.g154700 → cplx_x(1424). cplxForm_x(1424), no gene assigned.
- 1.06439 cplx_x(1424) → enzyme_NanoG0591_chl. enzymeForm_NanoG0591_chl_cplx_x(1424), no gene assigned.
- 1.06439 cplx_x(1424) → enzyme_NanoG0591_chl_rev. enzymeForm_NanoG0591_chl_rev_cplx_x(1424), no gene assigned.
- protein_Cre12.g510650 → cplx_x(304). cplxForm_x(304), no gene assigned.
- 1.42783 cplx_x(304) → enzyme_NanoG0591_chl. enzymeForm_NanoG0591_chl_cplx_x(304), no gene assigned.
- 1.42783 cplx_x(304) → enzyme_NanoG0591_chl_rev. enzymeForm_NanoG0591_chl_rev_cplx_x(304), no gene assigned.
- protein_Cre16.g670950 → cplx_x(212). cplxForm_x(212), no gene assigned.
- 2.90235 cplx_x(212) → enzyme_NanoG0600_chl. enzymeForm_NanoG0600_chl_cplx_x(212), no gene assigned.
- 2.90235 cplx_x(212) → enzyme_NanoG0600_chl_rev. enzymeForm_NanoG0600_chl_rev_cplx_x(212), no gene assigned.
- protein_Cre16.g651050 → cplx_x(211). cplxForm_x(211), no gene assigned.
- 3.15758 cplx_x(211) → enzyme_NanoG0600_chl. enzymeForm_NanoG0600_chl_cplx_x(211), no gene assigned.
- 3.15758 cplx_x(211) → enzyme_NanoG0600_chl_rev. enzymeForm_NanoG0600_chl_rev_cplx_x(211), no gene assigned.
- protein_Cre09.g410750 → cplx_x(638). cplxForm_x(638), no gene assigned.
- 1.0835 cplx_x(638) → enzyme_NanoG0605_chl. enzymeForm_NanoG0605_chl_cplx_x(638), no gene assigned.
- 1.0835 cplx_x(638) → enzyme_NanoG0605_chl_rev. enzymeForm_NanoG0605_chl_rev_cplx_x(638), no gene assigned.
- protein_Cre06.g270850 → cplx_x(1426). cplxForm_x(1426), no gene assigned.
- 0.477616 cplx_x(1426) → enzyme_NanoG0609_chl. enzymeForm_NanoG0609_chl_cplx_x(1426), no gene assigned.
- 0.477616 cplx_x(1426) → enzyme_NanoG0609_chl_rev. enzymeForm_NanoG0609_chl_rev_cplx_x(1426), no gene assigned.
- protein_Cre06.g308350 → cplx_x(1425). cplxForm_x(1425), no gene assigned.
- 1.69572 cplx_x(1425) → enzyme_NanoG0609_chl. enzymeForm_NanoG0609_chl_cplx_x(1425), no gene assigned.
- 1.69572 cplx_x(1425) → enzyme_NanoG0609_chl_rev. enzymeForm_NanoG0609_chl_rev_cplx_x(1425), no gene assigned.
- protein_Cre16.g693202 → cplx_x(1168). cplxForm_x(1168), no gene assigned.
- 1.03107 cplx_x(1168) → enzyme_NanoG0624_chl. enzymeForm_NanoG0624_chl_cplx_x(1168), no gene assigned.
- 1.03107 cplx_x(1168) → enzyme_NanoG0624_chl_rev. enzymeForm_NanoG0624_chl_rev_cplx_x(1168), no gene assigned.
- protein_CHLREDRAFT_119728 → cplx_x(1427). cplxForm_x(1427), no gene assigned.
- 0.859843 cplx_x(1427) → enzyme_NanoG0657_chl. enzymeForm_NanoG0657_chl_cplx_x(1427), no gene assigned.
- 0.859843 cplx_x(1427) → enzyme_NanoG0657_chl_rev. enzymeForm_NanoG0657_chl_rev_cplx_x(1427), no gene assigned.
- 0.859843 cplx_x(1427) → enzyme_NanoG0756_chl. enzymeForm_NanoG0756_chl_cplx_x(1427), no gene assigned.
- 0.859843 cplx_x(1427) → enzyme_NanoG0756_chl_rev. enzymeForm_NanoG0756_chl_rev_cplx_x(1427), no gene assigned.
- 0.859843 cplx_x(1427) → enzyme_NanoG0767_chl. enzymeForm_NanoG0767_chl_cplx_x(1427), no gene assigned.
- 0.859843 cplx_x(1427) → enzyme_NanoG0767_chl_rev. enzymeForm_NanoG0767_chl_rev_cplx_x(1427), no gene assigned.
- 0.859843 cplx_x(1427) → enzyme_NanoG0769_chl. enzymeForm_NanoG0769_chl_cplx_x(1427), no gene assigned.
- 0.859843 cplx_x(1427) → enzyme_NanoG0769_chl_rev. enzymeForm_NanoG0769_chl_rev_cplx_x(1427), no gene assigned.
- 0.859843 cplx_x(1427) → enzyme_NanoG0771_chl. enzymeForm_NanoG0771_chl_cplx_x(1427), no gene assigned.
- 0.859843 cplx_x(1427) → enzyme_NanoG0771_chl_rev. enzymeForm_NanoG0771_chl_rev_cplx_x(1427), no gene assigned.
- 0.859843 cplx_x(1427) → enzyme_NanoG0773_chl. enzymeForm_NanoG0773_chl_cplx_x(1427), no gene assigned.
- 0.859843 cplx_x(1427) → enzyme_NanoG0773_chl_rev. enzymeForm_NanoG0773_chl_rev_cplx_x(1427), no gene assigned.
- 0.859843 cplx_x(1427) → enzyme_NanoG0775_chl. enzymeForm_NanoG0775_chl_cplx_x(1427), no gene assigned.
- 0.859843 cplx_x(1427) → enzyme_NanoG0775_chl_rev. enzymeForm_NanoG0775_chl_rev_cplx_x(1427), no gene assigned.
- 0.859843 cplx_x(1427) → enzyme_NanoG0777_chl. enzymeForm_NanoG0777_chl_cplx_x(1427), no gene assigned.
- 0.859843 cplx_x(1427) → enzyme_NanoG0777_chl_rev. enzymeForm_NanoG0777_chl_rev_cplx_x(1427), no gene assigned.
- 0.859843 cplx_x(1427) → enzyme_NanoG0779_chl. enzymeForm_NanoG0779_chl_cplx_x(1427), no gene assigned.
- 0.859843 cplx_x(1427) → enzyme_NanoG0779_chl_rev. enzymeForm_NanoG0779_chl_rev_cplx_x(1427), no gene assigned.
- 0.859843 cplx_x(1427) → enzyme_NanoG0781_chl. enzymeForm_NanoG0781_chl_cplx_x(1427), no gene assigned.
- 0.859843 cplx_x(1427) → enzyme_NanoG0781_chl_rev. enzymeForm_NanoG0781_chl_rev_cplx_x(1427), no gene assigned.
- 0.859843 cplx_x(1427) → enzyme_NanoG0783_chl. enzymeForm_NanoG0783_chl_cplx_x(1427), no gene assigned.
- 0.859843 cplx_x(1427) → enzyme_NanoG0783_chl_rev. enzymeForm_NanoG0783_chl_rev_cplx_x(1427), no gene assigned.
- protein_Cre07.g325725 → cplx_x(1431). cplxForm_x(1431), no gene assigned.
- 1.8258 cplx_x(1431) → enzyme_NanoG0688_chl. enzymeForm_NanoG0688_chl_cplx_x(1431), no gene assigned.
- 1.8258 cplx_x(1431) → enzyme_NanoG0688_chl_rev. enzymeForm_NanoG0688_chl_rev_cplx_x(1431), no gene assigned.
- 1.8258 cplx_x(1431) → enzyme_NanoG0690_chl. enzymeForm_NanoG0690_chl_cplx_x(1431), no gene assigned.
- 1.8258 cplx_x(1431) → enzyme_NanoG0690_chl_rev. enzymeForm_NanoG0690_chl_rev_cplx_x(1431), no gene assigned.
- 1.8258 cplx_x(1431) → enzyme_NanoG0692_chl. enzymeForm_NanoG0692_chl_cplx_x(1431), no gene assigned.
- 1.8258 cplx_x(1431) → enzyme_NanoG0692_chl_rev. enzymeForm_NanoG0692_chl_rev_cplx_x(1431), no gene assigned.
- 1.8258 cplx_x(1431) → enzyme_NanoG0694_chl. enzymeForm_NanoG0694_chl_cplx_x(1431), no gene assigned.
- 1.8258 cplx_x(1431) → enzyme_NanoG0694_chl_rev. enzymeForm_NanoG0694_chl_rev_cplx_x(1431), no gene assigned.
- 1.8258 cplx_x(1431) → enzyme_NanoG0696_chl. enzymeForm_NanoG0696_chl_cplx_x(1431), no gene assigned.
- 1.8258 cplx_x(1431) → enzyme_NanoG0696_chl_rev. enzymeForm_NanoG0696_chl_rev_cplx_x(1431), no gene assigned.
- 1.8258 cplx_x(1431) → enzyme_NanoG0698_chl. enzymeForm_NanoG0698_chl_cplx_x(1431), no gene assigned.
- 1.8258 cplx_x(1431) → enzyme_NanoG0698_chl_rev. enzymeForm_NanoG0698_chl_rev_cplx_x(1431), no gene assigned.
- 1.8258 cplx_x(1431) → enzyme_NanoG0699_chl. enzymeForm_NanoG0699_chl_cplx_x(1431), no gene assigned.
- 1.8258 cplx_x(1431) → enzyme_NanoG0699_chl_rev. enzymeForm_NanoG0699_chl_rev_cplx_x(1431), no gene assigned.
- 1.8258 cplx_x(1431) → enzyme_NanoG0793_chl. enzymeForm_NanoG0793_chl_cplx_x(1431), no gene assigned.
- 1.8258 cplx_x(1431) → enzyme_NanoG0793_chl_rev. enzymeForm_NanoG0793_chl_rev_cplx_x(1431), no gene assigned.
- protein_Cre02.g103100 → cplx_x(1430). cplxForm_x(1430), no gene assigned.
- 1.68075 cplx_x(1430) → enzyme_NanoG0688_chl. enzymeForm_NanoG0688_chl_cplx_x(1430), no gene assigned.
- 1.68075 cplx_x(1430) → enzyme_NanoG0688_chl_rev. enzymeForm_NanoG0688_chl_rev_cplx_x(1430), no gene assigned.
- 1.68075 cplx_x(1430) → enzyme_NanoG0690_chl. enzymeForm_NanoG0690_chl_cplx_x(1430), no gene assigned.
- 1.68075 cplx_x(1430) → enzyme_NanoG0690_chl_rev. enzymeForm_NanoG0690_chl_rev_cplx_x(1430), no gene assigned.
- 1.68075 cplx_x(1430) → enzyme_NanoG0692_chl. enzymeForm_NanoG0692_chl_cplx_x(1430), no gene assigned.
- 1.68075 cplx_x(1430) → enzyme_NanoG0692_chl_rev. enzymeForm_NanoG0692_chl_rev_cplx_x(1430), no gene assigned.
- 1.68075 cplx_x(1430) → enzyme_NanoG0694_chl. enzymeForm_NanoG0694_chl_cplx_x(1430), no gene assigned.
- 1.68075 cplx_x(1430) → enzyme_NanoG0694_chl_rev. enzymeForm_NanoG0694_chl_rev_cplx_x(1430), no gene assigned.
- 1.68075 cplx_x(1430) → enzyme_NanoG0696_chl. enzymeForm_NanoG0696_chl_cplx_x(1430), no gene assigned.
- 1.68075 cplx_x(1430) → enzyme_NanoG0696_chl_rev. enzymeForm_NanoG0696_chl_rev_cplx_x(1430), no gene assigned.
- 1.68075 cplx_x(1430) → enzyme_NanoG0698_chl. enzymeForm_NanoG0698_chl_cplx_x(1430), no gene assigned.
- 1.68075 cplx_x(1430) → enzyme_NanoG0698_chl_rev. enzymeForm_NanoG0698_chl_rev_cplx_x(1430), no gene assigned.
- 1.68075 cplx_x(1430) → enzyme_NanoG0699_chl. enzymeForm_NanoG0699_chl_cplx_x(1430), no gene assigned.
- 1.68075 cplx_x(1430) → enzyme_NanoG0699_chl_rev. enzymeForm_NanoG0699_chl_rev_cplx_x(1430), no gene assigned.
- 1.68075 cplx_x(1430) → enzyme_NanoG0793_chl. enzymeForm_NanoG0793_chl_cplx_x(1430), no gene assigned.
- 1.68075 cplx_x(1430) → enzyme_NanoG0793_chl_rev. enzymeForm_NanoG0793_chl_rev_cplx_x(1430), no gene assigned.